AGORA 1.03 Clostridium symbiosum ATCC 14940: Pentose and glucuronate interconversions
Organism: Clostridium symbiosum ATCC 14940
7 reactions and 9 genes.

1. L-arabinose isomerase (ARAI), EC 5.3.1.4, 5.3.1.5
   L-arabinose <-> L-Ribulose  (cytosol)
   Genes: g.215864.CDS.4195 or g.215864.CDS.331

2. D ribose aldose ketose isomerase (DRIBI)
   D-ribose <-> D-ribulose  (cytosol)
   Genes: g.215864.CDS.2755

3. Mannonate oxidoreductase (MANAO), EC 1.1.1.57
   D-Mannonate + NAD+ <-> D-Fructuronate + H+ + NADH  (cytosol)
   Genes: g.215864.CDS.2485

4. L-ribulose-5-phosphate 3-epimerase (RB5PE)
   L-Ribulose 5-phosphate <-> L-Xylulose 5-phosphate  (cytosol)
   Genes: g.215864.CDS.3559

5. L-ribulose-phosphate 4-epimerase (RBP4E), EC 5.1.3.4
   L-Ribulose 5-phosphate <-> D-xylulose 5-phosphate(2-)  (cytosol)
   Genes: g.215864.CDS.4490 or g.215864.CDS.3448

6. UDPglucoseNAD+ oxidoreductase (UDPGDr)
   H2O + 2 NAD+ + UDPglucose <-> 3 H+ + 2 NADH + UDP-D-glucuronate  (cytosol)
   Genes: g.215864.CDS.789

7. xylose isomerase (XYLI1), EC 5.3.1.5
   aldehydo-D-xylose <-> D-xylulose  (cytosol)
   Genes: g.215864.CDS.1428

Genes: g.215864.CDS.4195, g.215864.CDS.331, g.215864.CDS.2755, g.215864.CDS.2485, g.215864.CDS.3559, g.215864.CDS.4490, g.215864.CDS.3448, g.215864.CDS.789, g.215864.CDS.1428